Organism: Rattus norvegicus
Category: Metabolic

Summary:
A triglyceride (TG, triacylglycerol, TAG, or triacylglyceride) is an ester derived from glycerol and three fatty acids. Triglycerides are the main constituents of body fat in humans and other animals, as well as vegetable fat. They are also present in the blood to enable the bidirectional transference of adipose fat and blood glucose from the liver, and are a major component of human skin oils (Wikipedia). De novo biosynthesis of triglycerides is also known as the phosphatidic acid pathway, and it is mainly associated with the liver and adipose tissue. All membrane-localized enzymes are coloured dark green in the image. First, dihydroxyacetone phosphate (or glycerone phosphate) from glycolysis is used by the cytosolic enzyme glycerol-3-phosphate dehydrogenase [NAD(+)] to synthesize sn-glycerol 3-phosphate. Second, the mitochondrial outer membrane enzyme glycerol-3-phosphate acyltransferase esterifies an acyl-group to the sn-1 position of sn-glycerol 3-phosphate to form 1-acyl-sn-glycerol 3-phosphate (lysophosphatidic acid or LPA). The next three steps are localized to the endoplasmic reticulum membrane. The enzyme 1-acyl-sn-glycerol-3-phosphate acyltransferase converts LPA into phosphatidic acid (1,2-diacyl-sn-glycerol 3-phosphate) by esterifying an acyl-group to the sn-2 position of the glycerol backbone. Next, magnesium-dependent phosphatidate phosphatase catalyzes the conversion of phosphatidic acid into diacylglycerol. Last, the enzyme diacylglycerol O-acyltransferase synthesizes triacylglycerol from diacylglycerol and a fatty acyl-CoA.

Proteins:
Glycerol-3-phosphate dehydrogenase [NAD(+)] (Gpd1l, D3ZAP9); Glycerol-3-phosphate acyltransferase 2, mitochondrial (Gpat2, D3ZI76); 1-acylglycerol-3-phosphate O-acyltransferase 1; Lipin 2; Diacylglycerol O-acyltransferase 1 (Dgat1, Q9ERM3)

Metabolites:
Coenzyme A; DG(18:2(9Z,12Z)/22:0/0:0); Dihydroxyacetone phosphate; Docosanoyl-CoA; Glycerol 3-phosphate; Hydrogen Ion; LPA(18:2(9Z,12Z)/0:0); Linoleoyl-CoA; NAD; NADH; PA(18:2(9Z,12Z)/22:0); Phosphate; TG(18:2(9Z,12Z)/22:0/24:0); Tetracosanoyl-CoA; Water

Reactions:
1. NADH + Dihydroxyacetone phosphate + Hydrogen Ion => NAD + Glycerol 3-phosphate; catalyst: Glycerol-3-phosphate dehydrogenase [NAD(+)], cytoplasmic (Gpd1l)
2. Linoleoyl-CoA + Glycerol 3-phosphate => Coenzyme A + LPA(18:2(9Z,12Z)/0:0); catalyst: Glycerol-3-phosphate acyltransferase 2, mitochondrial (Gpat2)
3. Transport: LPA(18:2(9Z,12Z)/0:0) [Mitochondrial Outer Membrane] => LPA(18:2(9Z,12Z)/0:0) [Endoplasmic Reticulum Membrane]
4. LPA(18:2(9Z,12Z)/0:0) + Docosanoyl-CoA => Coenzyme A + PA(18:2(9Z,12Z)/22:0); catalyst: 1-acylglycerol-3-phosphate O-acyltransferase 1
5. Water + PA(18:2(9Z,12Z)/22:0) => DG(18:2(9Z,12Z)/22:0/0:0) + Phosphate; catalyst: Lipin 2
6. DG(18:2(9Z,12Z)/22:0/0:0) + Tetracosanoyl-CoA => Coenzyme A + TG(18:2(9Z,12Z)/22:0/24:0); catalyst: Diacylglycerol O-acyltransferase (Dgat1)

Linked pathways:
Glycolysis via Dihydroxyacetone phosphate

Pathway: De Novo Triacylglycerol Biosynthesis TG(18:2(9Z,12Z)/22:0/24:0) (SMP0090845, PW091865)